AGORA2 Enterococcus faecium 9830091 5: Reactions with no subsystem
Organism: Enterococcus faecium 9830091 5
6 reactions and 6 genes.

1. ATP synthase (four protons for one ATP), EC 3.6.3.14
   ADP [cytosol] + 4 proton [extracellular space] + hydrogenphosphate [cytosol] => ATP [cytosol] + Water [cytosol] + 3 proton [cytosol]
   Genes: unknown gene and SGG_RS13880 and unknown gene and SGG_RS13875 and unknown gene and SGG_RS13885 and unknown gene and SGG_RS13870 and SGG_RS13865
   MetaNetX MNXR81785

2. frdo, EC 1.18.1.2
   Reduced ferredoxin + Nicotinamide adenine dinucleotide phosphate => Oxidized ferredoxin + proton + Nicotinamide adenine dinucleotide phosphate - reduced  (cytosol)

3. NADH dehydrogenase (menaquinone-8 & 0 protons), EC 1.6.5.3
   proton + Menaquinone 8 + Nicotinamide adenine dinucleotide - reduced => Menaquinol 8 + Nicotinamide adenine dinucleotide  (cytosol)
   Genes: SGG_RS05805
   MetaNetX MNXR83428

4. NADH dehydrogenase (ubiquinone-8 ), EC 1.6.5.3
   proton + Nicotinamide adenine dinucleotide - reduced + Ubiquinone-8 => Nicotinamide adenine dinucleotide + Ubiquinol-8  (cytosol)
   Genes: SGG_RS05805
   MetaNetX MNXR83430

5. NADH dehydrogenase (demethylmenaquinone-8 & 0 protons), EC 1.6.5.3
   2-Demethylmenaquinone 8 + proton + Nicotinamide adenine dinucleotide - reduced => 2-Demethylmenaquinol 8 + Nicotinamide adenine dinucleotide  (cytosol)
   Genes: SGG_RS05805
   MetaNetX MNXR26765

6. bio1
   0.0079397 10-Formyltetrahydrofolate + 0.0079397 2-Demethylmenaquinone 8 + 0.0079397 5-Methyltetrahydrofolate + 0.0079397 acyl carrier protein + 0.0018061 Peptidoglycan polymer (n subunits) + 0.0079397 Adenosylcobalamin + 0.0018061 Anteisoheptadecanoyllipoteichoic acid (n=24), linked, unsubstituted + 0.0018061 Anteisoheptadecanoyllipoteichoic acid (n=24), linked, N-acetyl-D-glucosamine + 0.0018061 Anteisoheptadecanoyllipoteichoic acid (n=24), linked, D-alanine substituted + 0.0018061 Anteisoheptadecanoyllipoteichoic acid (n=24), linked, glucose substituted + 0.26756 L-alanine + 0.0079397 S-Adenosyl-L-methionine + 0.1934 L-arginine + 0.14833 L-asparagine + 0.14833 L-aspartate + 41.2914 ATP + 0.0079397 calcium(2+) + 0.0079397 Chloride + 0.0085871 cardiolipin (tetraoctadecanoyl, n-C18:0) + 0.0085871 cardiolipin (14-methyl-hexadecanoyl, anteiso-C17) + 0.0085871 cardiolipin (15-methyl-hexadecanoyl, iso-C17) + 0.0079397 Coenzyme A + 0.0079397 Co2+ + 0.026124 CTP + 0.0079397 Cu2+ + 0.056954 L-cysteine + 0.016502 dATP + 0.010374 dCTP + 0.010374 dGTP + DNA replication + 0.016502 dTTP + 0.0079397 Flavin adenine dinucleotide oxidized + 0.0079397 Fe2+ + 0.0079397 Fe3+ + 0.261 L-glutamine + 0.261 L-glutamate + 0.40933 Glycine + 0.0018061 glycerol teichoic acid (n=45), linked, unsubstituted + 0.0018061 glycerol teichoic acid (n=45), linked, D-ala substituted + 0.0018061 glycerol teichoic acid (n=45), linked, glucose substituted + 0.0079397 Reduced glutathione + 0.042403 GTP + 41.257 proton + 0.081948 L-histidine + 0.0018061 Isoheptadecanoyllipoteichoic acid (n=24), linked, unsubstituted + 0.0018061 Isoheptadecanoyllipoteichoic acid (n=24), linked, N-acetyl-D-glucosamine + 0.0018061 Isoheptadecanoyllipoteichoic acid (n=24), linked, D-alanine substituted + 0.0018061 Isoheptadecanoyllipoteichoic acid (n=24), linked, glucose substituted + 0.27043 L-isoleucine + 0.0079397 potassium + 0.34746 L-leucine + 0.3237 L-lysine + 0.1135 L-methionine + 0.0079397 magnesium + 0.0079397 Mn2+ + 0.0079397 Menaquinone 8 + 0.0079397 Nicotinamide adenine dinucleotide + 0.0079397 Nicotinamide adenine dinucleotide phosphate + 0.0085871 phosphatidylethanolamine (dioctadecanoyl, n-C18:0) + 0.0085871 Phosphatidylethanolamine (14-methyl-hexadecanoyl, anteiso-C17) + 0.0085871 Phosphatidylethanolamine (15-methyl-hexadecanoyl, iso-C17) + 0.0085871 Phosphatidylglycerol (dioctadecanoyl, n-C18:0) + 0.0085871 Phosphatidylglycerol (14-methyl-hexadecanoyl, anteiso-C17) + 0.0085871 Phosphatidylglycerol (15-methyl-hexadecanoyl, iso-C17) + 0.17619 L-phenylalanine + 0.0079397 Protoheme + 0.16103 L-proline + Protein biosynthesis + 0.0079397 Putrescine + 0.0079397 Pyridoxal 5-phosphate + 0.0079397 Ubiquinone-8 + 0.0079397 Riboflavin + RNA transcription + 0.21675 L-serine + 0.0079397 Siroheme + 0.0079397 sulfate + 0.0079397 Spermidine + 0.0018061 Stearoyllipoteichoic acid (n=24), linked, unsubstituted + 0.0018061 Stearoyllipoteichoic acid (n=24), linked, N-acetyl-D-glucosamine + 0.0018061 Stearoyllipoteichoic acid (n=24), linked, D-alanine substituted + 0.0018061 Stearoyllipoteichoic acid (n=24), linked, glucose substituted + 0.0018061 minor teichoic acid (acetylgalactosamine glucose phosphate, n=30) + 0.0079397 5,6,7,8-Tetrahydrofolate + 0.0079397 Thiamine diphosphate + 0.18684 L-threonine + 0.054496 L-tryptophan + 0.11104 L-tyrosine + 0.0018061 Undecaprenyl diphosphate + 0.028225 UTP + 0.30772 L-valine + 0.0079397 Zinc => 0.0072242 Peptidoglycan polymer (n-1 subunits) + 41.257 ADP + 0.0079397 apoprotein + Produced biomass + 0.0079397 Cobinamide + 0.0079397 5,6-Dimethylbenzimidazole + 45.354 Water + 41.2491 hydrogenphosphate + 0.1849 Diphosphate  (cytosol)